One subsystem of SRR9274948.asm1 (Gibbons-Lab/2021_microbiome_course_data), a genome-scale metabolic model of an organism or community that the file does not name: 6 reactions and 2 genes.
The model file names no subsystems; reactions are grouped by the subsystem or pathway that their identifiers have in BiGG, VMH, KEGG or MetaCyc, so a group may be only a fragment of its pathway.

- ATP [cytosol] + Fe(III)dicitrate [periplasm] + H2O [cytosol] → ADP [cytosol] + Fe(III)dicitrate [cytosol] + H+ [cytosol] + Phosphate [cytosol]. Iron transport from ferric dicitrate via ABC system  periplasm, encoded by k141_47_167.
- 2 Citrate + Iron (Fe3+) ⇌ Fe(III)dicitrate in the cytosol. Ferric dicitrate chelation, spontaneous (no gene).
- Ferrypyoverdine P putida KT2440 specific [extracellular space] + H+ [periplasm] → Ferrypyoverdine P putida KT2440 specific [periplasm] + H+ [cytosol]. Ferrypioverdine  Pputida specific  Ton dependent transport, no gene assigned.
- 2 Ferrypyoverdine P putida KT2440 specific + Reduced pyrroloquinoline-quinone ⇌ 2 Fe2+ + 2 H+ + Pyrroloquinoline-quinone + 2 Pyoverdine P putida specific in the periplasm. Ferrypyoverdine  dissociation reduction  Pputida specific, no gene assigned.
- ATP [cytosol] + H2O [cytosol] + Pyoverdine P putida specific [periplasm] → ADP [cytosol] + H+ [cytosol] + Phosphate [cytosol] + Pyoverdine P putida specific [extracellular space]. Pyoverdine export system, encoded by k141_40_20.
- Iron (Fe3+) + Pyoverdine P putida specific ⇌ Ferrypyoverdine P putida KT2440 specific in the extracellular space. Ferripyoverdine complex formation  P putida KT2440 specific, spontaneous (no gene).

Subsystem: Iron uptake and metabolism